kegg:Carbon metabolism in Escherichia coli K-12
Subsystem of Escherichia coli str. K-12 substr. MG1655 (brsynth/rpExtractSink), a genome-scale metabolic model of Escherichia coli K-12. It holds 64 reactions and 93 genes.
The model file names no subsystems; reactions are grouped by the subsystem or pathway that their identifiers have in BiGG, VMH, KEGG or MetaCyc, so a group may be only a fragment of its pathway.

reaction | equation | compartment | EC | gene rule | PMID
R3BABACC5 | H2O + 6-phospho-D-glucono-1,5-lactone => H(+) + 6-phospho-D-gluconate | cytoplasm | 3.1.1.31 | 6PGL_ECOLI | -
R2AC56194 | 6-phospho-D-gluconate => H2O + 2-dehydro-3-deoxy-6-phospho-D-gluconate | cytoplasm | 4.2.1.12 | EDD_ECOLI | -
R6BE75EA | 2-dehydro-3-deoxy-6-phospho-D-gluconate => pyruvate + D-glyceraldehyde 3-phosphate | cytoplasm | 4.1.2.14, 4.1.2.55 | ALKH_ECOLI | -
R269FD9C3 | H2O + pyruvate + ATP => 2 H(+) + AMP + phosphoenolpyruvate + phosphate | cytoplasm | 2.7.9.2 | PPSA_ECOLI | -
RC978DBA | H(+) + ADP + phosphoenolpyruvate => pyruvate + ATP | cytoplasm | 2.7.1.40 | KPYK1_ECOLI or KPYK2_ECOLI | -
R98D4EF19 | 2-oxoglutarate + L-alanine <=> pyruvate + L-glutamate | cytoplasm | 2.6.1.2 | - | -
RE3ABD960 | CoA + pyruvate + NAD(+) => NADH + CO2 + acetyl-CoA | cytoplasm | 1.2.1.51, 1.2.4.1, 1.8.1.4, 2.3.1.12 | DLDH_ECOLI and ODP1_ECOLI and ODP2_ECOLI | -
R1BD00C68 | acetyl-CoA + ATP + hydrogencarbonate => H(+) + malonyl-CoA + ADP + phosphate | cytoplasm | 6.4.1.2 | ACCA_ECOLI and ACCC_ECOLI and ACCD_ECOLI and BCCP_ECOLI | -
R43732CB3_1 | CoA + acetoacetyl-CoA <=> 2 acetyl-CoA | cytoplasm | 2.3.1.9 | ATOB_ECOLI | -
R59C3623B | H2O + acetyl-CoA + glyoxylate => H(+) + CoA + (S)-malate | cytoplasm | 2.3.3.9 | MASY_ECOLI or MASZ_ECOLI | -
R29CE564 | H(+) + NADH + oxaloacetate <=> NAD(+) + (S)-malate | cytoplasm | 1.1.1.299, 1.1.1.37 | MDH_ECOLI | -
R4AB610A3 | CoA + 2-oxoglutarate + NAD(+) => NADH + CO2 + succinyl-CoA | cytoplasm | 1.2.1.52, 1.2.4.2, 1.8.1.4, 2.3.1.61 | DLDH_ECOLI and ODO1_ECOLI and ODO2_ECOLI | -
RA3DDFF9E | CoA + succinate + ATP <=> ADP + phosphate + succinyl-CoA | cytoplasm | 6.2.1.5 | SUCC_ECOLI and SUCD_ECOLI | -
RD0011019 | succinyl-CoA => (R)-methylmalonyl-CoA | cytoplasm | 5.4.99.2 | SCPA_ECOLI | -
REA0C78B9 | (R)-methylmalonyl-CoA <=> (S)-methylmalonyl-CoA | cytoplasm | 5.1.99.1 | - | -
R54FD492C | S-(hydroxymethyl)glutathione + NAD(+) <=> H(+) + NADH + S-formylglutathionate(1-) | cytoplasm | 1.1.1.284 | FRMA_ECOLI | -
R76CB3379 | H2O + S-formylglutathionate(1-) => H(+) + formate + glutathione | cytoplasm | 3.1.2.12 | SFGH1_ECOLI or SFGH2_ECOLI | -
RDDF6DAA4 | S-(hydroxymethyl)glutathione <=> formaldehyde + glutathione | cytoplasm | 4.4.1.22 | none (spontaneous) | -
R841CD691 | NAD(+) + (S)-malate => NADH + CO2 + pyruvate | cytoplasm | 1.1.1.38, 1.1.1.39 | MAO1_ECOLI | -
R95BAE1CE | H(+) + NADH + 3-phospho-D-glyceroyl phosphate <=> D-glyceraldehyde 3-phosphate + NAD(+) + phosphate | cytoplasm | 1.2.1.12, 1.2.1.59 | G3P1_ECOLI | -
R9FED80B1 | D-glyceraldehyde 3-phosphate <=> dihydroxyacetone phosphate | cytoplasm | 5.3.1.1 | TPIS_ECOLI | -
RAFECFB27 | D-fructose 1,6-bisphosphate <=> D-glyceraldehyde 3-phosphate + dihydroxyacetone phosphate | cytoplasm | 4.1.2.13 | ALF1_ECOLI or ALF_ECOLI or YDJI_ECOLI | -
RE0EE43EC | D-fructose 6-phosphate + D-glyceraldehyde 3-phosphate <=> D-xylulose 5-phosphate + D-erythrose 4-phosphate | cytoplasm | 2.2.1.1 | TKT1_ECOLI or TKT2_ECOLI | -
R243773E7 | D-ribulose 5-phosphate <=> D-xylulose 5-phosphate | cytoplasm | 5.1.3.1 | RPE_ECOLI or SGCE_ECOLI | -
RD7E92D69 | 3-phospho-D-glycerate + NAD(+) => H(+) + NADH + 3-phosphonooxypyruvate | cytoplasm | 1.1.1.95 | SERA_ECOLI | -
RB032AF38 | 3-phosphonooxypyruvate + L-glutamate => 2-oxoglutarate + O-phospho-L-serine | cytoplasm | 2.6.1.52 | SERC_ECOLI | -
R57BBA729 | 2-oxoglutarate + L-aspartate <=> oxaloacetate + L-glutamate | cytoplasm | 2.6.1.1 | AAT_ECOLI | -
RED1711AE | ATP + oxaloacetate => CO2 + ADP + phosphoenolpyruvate | cytoplasm | 4.1.1.49 | PCKA_ECOLI | -
RD3DAA704 | 2-phospho-D-glycerate <=> H2O + phosphoenolpyruvate | cytoplasm | 4.2.1.11 | ENO_ECOLI | -
RE9BEE912 | CO2 + H2O + phosphoenolpyruvate => H(+) + oxaloacetate + phosphate | cytoplasm | 4.1.1.31 | CAPP_ECOLI | -
RFA5C4F15 | H2O + acetyl-CoA + oxaloacetate => H(+) + CoA + citrate | cytoplasm | 2.3.3.1, 2.3.3.16, 2.3.3.3 | CISY_ECOLI | -
RA9996BE5 | H(+) + NH4(+) + 2-oxoglutarate + NADPH <=> H2O + NADP(+) + L-glutamate | cytoplasm | 1.4.1.13, 1.4.1.3, 1.4.1.4 | DHE4_ECOLI | -
R376B95D9 | NADP(+) + (S)-malate => CO2 + pyruvate + NADPH | cytoplasm | 1.1.1.40 | MAO2_ECOLI | -
R543D9FD7 | (6R)-5,10-methylenetetrahydrofolate + NADP(+) <=> 5,10-methenyltetrahydrofolate + NADPH | cytoplasm | 1.5.1.5 | FOLD_ECOLI | -
R96290CDA | H(+) + (6S)-10-formyltetrahydrofolate <=> H2O + 5,10-methenyltetrahydrofolate | cytoplasm | 1.5.1.15, 3.5.4.9 | FOLD_ECOLI | -
RA43CA1FF | CO2 + 2-oxoglutarate + NADPH <=> NADP(+) + isocitrate | cytoplasm | 1.1.1.42 | IDH_ECOLI | -
RE3198A0B | 6-phospho-D-gluconate + NADP(+) => CO2 + D-ribulose 5-phosphate + NADPH | cytoplasm | 1.1.1.351, 1.1.1.44 | 6PGD_ECOLI | -
RC196FD81 | isocitrate => succinate + glyoxylate | cytoplasm | 4.1.3.1 | ACEA_ECOLI | -
RD5D4BE96 | H2O + O-phospho-L-serine => L-serine + phosphate | cytoplasm | 3.1.3.3 | SERB_ECOLI | -
R5F46211E | CoA + O-acetyl-L-serine <=> acetyl-CoA + L-serine | cytoplasm | 2.3.1.30 | CYSE_ECOLI | -
REA1C9317 | CoA + acetyl phosphate <=> acetyl-CoA + phosphate | cytoplasm | 2.3.1.8 | EUTD_ECOLI or PTA_ECOLI | -
R8B7D9DD0 | L-serine => NH4(+) + pyruvate | cytoplasm | 4.3.1.15, 4.3.1.17, 4.3.1.19 | SDHL_ECOLI or SDHM_ECOLI or TDCG_ECOLI or TNAA_ECOLI | -
R1D273CBA | CO2 + NH4(+) + ATP <=> 2 H(+) + carbamoyl phosphate + ADP | cytoplasm | 2.7.2.2 | ARCC_ECOLI or ARCL_ECOLI or ARCM_ECOLI | -
RDE884053 | (3S)-hydroxybutanoyl-CoA + NAD(+) => H(+) + NADH + acetoacetyl-CoA | cytoplasm | 1.1.1.35 | FADB_ECOLI or FADJ_ECOLI | -
R43732CB3_2 | CoA + acetoacetyl-CoA => 2 acetyl-CoA | cytoplasm | 2.3.1.9 | FADA_ECOLI or FADI_ECOLI | -
RED78552D | H2O + fumarate <=> (S)-malate | cytoplasm | 4.2.1.2 | FUMA_ECOLI or FUMB_ECOLI or FUMC_ECOLI | -
R42400B98 | H(+) + butanoyl-CoA + FAD <=> (2E)-butenoyl-CoA + FADH2 | cytoplasm | 1.3.3.6, 1.3.8.1, 1.3.8.7, 1.3.99.-, 1.3.99.3 | FADE_ECOLI | -
R2460D271 | H2O + (2E)-butenoyl-CoA <=> (3S)-hydroxybutanoyl-CoA | cytoplasm | 4.2.1.150, 4.2.1.17, 4.2.1.55 | FADB_ECOLI or FADJ_ECOLI | -
R5B628301 | H(+) + NADH + 3-hydroxypyruvate => D-glycerate + NAD(+) | cytoplasm | 1.1.1.26, 1.1.1.29, 1.1.1.81 | GHRA_ECOLI or GHRB_ECOLI | -
R4ED37718 | D-glycerate + ATP => H(+) + 3-phospho-D-glycerate + ADP | cytoplasm | 2.7.1.31 | GLXK2_ECOLI | -
R435A649E | 3-phospho-D-glycerate <=> 2-phospho-D-glycerate | cytoplasm | 5.4.2.11, 5.4.2.12 | GPMA_ECOLI or GPMB_ECOLI or GPMI_ECOLI | -
RFDE90BF1 | 3-phospho-D-glycerate + ATP <=> 3-phospho-D-glyceroyl phosphate + ADP | cytoplasm | 2.7.2.3 | PGK_ECOLI | -
RE5F8030E | D-glycerate + ATP => H(+) + 2-phospho-D-glycerate + ADP | cytoplasm | 2.7.1.165, 2.7.1.31 | GLXK1_ECOLI | -
R7358338A | ATP + 2-dehydro-3-deoxy-D-gluconate => H(+) + 2-dehydro-3-deoxy-6-phospho-D-gluconate + ADP | cytoplasm | 2.7.1.178, 2.7.1.45 | KDGK_ECOLI | -
RA0B9C5E6 | O-acetyl-L-serine + hydrogen sulfide => acetate + L-cysteine | cytoplasm | 2.5.1.47, 2.5.1.65 | CYSK_ECOLI or CYSM_ECOLI | -
R3662C7FC | CoA + acetate + ATP => diphosphate + AMP + acetyl-CoA | cytoplasm | 6.2.1.1 | ACSA_ECOLI | -
R3E60B554 | acetate + ATP <=> acetyl phosphate + ADP | cytoplasm | 2.7.2.1, 2.7.2.15 | ACKA_ECOLI or PURT_ECOLI or TDCD_ECOLI | -
RB17E351B | ATP + D-gluconate => H(+) + 6-phospho-D-gluconate + ADP | cytoplasm | 2.7.1.12 | GNTK_ECOLI or IDNK_ECOLI | -
RCF166331 | H2O + O-phospho-L-serine => L-serine + phosphate | periplasmic space | 3.1.3.3 | APHA_ECOLI | -
RCF6F5C84 | H2O + 2-phosphoglycolate => glycolate + phosphate | cytoplasm | 3.1.3.18 | GPH_ECOLI | -
RE1C0FB28 | H(+) + NADH + (6R)-5,10-methylenetetrahydrofolate => (6S)-5-methyl-5,6,7,8-tetrahydrofolate + NAD(+) | cytoplasm | 1.5.1.20 | METF_ECOLI | -
RFB293AAE | 2 H2O2 => 2 H2O + O2 | cytoplasm | 1.11.1.21, 1.11.1.6 | CATE_ECOLI or KATG_ECOLI | - Closed in the default model.
R172CFD50 | D-fructose 6-phosphate + ATP => H(+) + D-fructose 1,6-bisphosphate + ADP | cytoplasm | 2.7.1.11 | PFKA_ECOLI or PFKB_ECOLI | -
R9699FFEC | H2O + D-fructose 1,6-bisphosphate => D-fructose 6-phosphate + phosphate | cytoplasm | 3.1.3.11, 3.1.3.7 | F16PA_ECOLI or GLPX_ECOLI | -

Genes: PFKA_ECOLI, PFKB_ECOLI, ACCA_ECOLI, ACCC_ECOLI, ACCD_ECOLI, BCCP_ECOLI, ARCC_ECOLI, ARCL_ECOLI, ARCM_ECOLI, RPE_ECOLI, SGCE_ECOLI, FADB_ECOLI, FADJ_ECOLI, PPSA_ECOLI, MDH_ECOLI, EDD_ECOLI, ACSA_ECOLI, MAO2_ECOLI, 6PGL_ECOLI, ACKA_ECOLI, PURT_ECOLI, TDCD_ECOLI, FADE_ECOLI, GPMA_ECOLI, GPMB_ECOLI, GPMI_ECOLI, ATOB_ECOLI, FADA_ECOLI, FADI_ECOLI, DLDH_ECOLI, ODO1_ECOLI, ODO2_ECOLI, GLXK2_ECOLI, FOLD_ECOLI, FRMA_ECOLI, AAT_ECOLI, MASY_ECOLI, MASZ_ECOLI, GHRA_ECOLI, GHRB_ECOLI, CYSE_ECOLI, ALKH_ECOLI, KDGK_ECOLI, SFGH1_ECOLI, SFGH2_ECOLI, MAO1_ECOLI, SDHL_ECOLI, SDHM_ECOLI, TDCG_ECOLI, TNAA_ECOLI, G3P1_ECOLI, F16PA_ECOLI, GLPX_ECOLI, TPIS_ECOLI, CYSK_ECOLI, CYSM_ECOLI, SUCC_ECOLI, SUCD_ECOLI, IDH_ECOLI, DHE4_ECOLI, ALF1_ECOLI, ALF_ECOLI, YDJI_ECOLI, SERC_ECOLI, GNTK_ECOLI, IDNK_ECOLI, ACEA_ECOLI, KPYK1_ECOLI, KPYK2_ECOLI, APHA_ECOLI, GPH_ECOLI, SCPA_ECOLI, ENO_ECOLI, SERB_ECOLI, SERA_ECOLI, TKT1_ECOLI, TKT2_ECOLI, METF_ECOLI, 6PGD_ECOLI, ODP1_ECOLI, ODP2_ECOLI, GLXK1_ECOLI, CAPP_ECOLI, EUTD_ECOLI, PTA_ECOLI, PCKA_ECOLI, FUMA_ECOLI, FUMB_ECOLI, FUMC_ECOLI, CISY_ECOLI, CATE_ECOLI, KATG_ECOLI, PGK_ECOLI